Pyrimidine catabolism in Salmonella enterica subsp enterica serovar Enteritidis str CHS4
Subsystem of AGORA2 Salmonella enterica subsp enterica serovar Enteritidis str CHS4, a genome-scale metabolic model of Salmonella enterica subsp enterica serovar Enteritidis str CHS4, version 2.01. It holds 16 reactions and 20 genes.

reaction | equation | compartment | EC | gene rule | PMID
ATP:2-deoxy-5-hydroxymethylcytidine-5-diphosphate phosphotransferase | 2-Deoxy-5-hydroxymethylcytidine-5-diphosphate + ATP <=> 2-Deoxy-5-hydroxymethylcytidine-5-triphosphate + ADP | cytosol | - | WP_000963846.1 | -
Cytosine Deaminase | cytosine + H2O + H+ => Ammonium + uracil | cytosol | 3.5.4.1 | SEEECHS4_RS36400 or WP_001180689.1 | -
Pyrimidine-Nucleoside Phosphorylase (Uracil) | phosphate + Uridine <=> alpha-D-Ribose 1-phosphate + uracil | cytosol | 2.4.2.2, 2.4.2.3 | SEEECHS4_RS37050 or WP_000045169.1 | -
dCTP aminohydrolase (dUMP-forming) | dCTP + 2 H2O => dUMP + Ammonium + Diphosphate | cytosol | - | WP_000553526.1 or SEEECHS4_RS45405 | -
5-Nucleotidase (dUMP) | dUMP + H2O => Deoxyuridine + phosphate | cytosol | 3.1.3.5, 3.1.3.89 | (SEEECHS4_RS31520 or SEEECHS4_RS28945 or SEEECHS4_RS24205) or SEEECHS4_RS34370 | -
Dihydropyrimidinase (5, 6-Dihydrouracil) | 5,6-dihydrouracil + H2O => N-carbamoyl-beta-alaninate + H+ | cytosol | 3.5.2.2 | SEEECHS4_RS24985 | -
Dihydropyrimidinase (Dihydrothymine) | 5,6-dihydrothymine + H2O => 3-Ureidoisobutyrate + H+ | cytosol | 3.5.2.2 | SEEECHS4_RS24985 | -
DUTP Diphosphatase | dUTP + H2O => dUMP + H+ + Diphosphate | cytosol | 3.6.1.-, 3.6.1.23, 3.6.1.9 | (SEEECHS4_RS41815 or WP_000976078.1) or (WP_001281933.1 or WP_001520197.1 or SEEECHS4_RS35780) | -
5-Methylcytosine aminohydrolase | 5-Methylcytosine + H2O + H+ => Ammonium + Thymine | cytosol | 3.5.4.1 | SEEECHS4_RS36400 or WP_001180689.1 | -
Thymidine Phosphorylase | phosphate + Thymidine <=> 2-Deoxy-D-ribose 1-phosphate + Thymine | cytosol | 2.4.2.2, 2.4.2.4 | WP_000477838.1 or SEEECHS4_RS42705 | -
5-Nucleotidase (UMP) | H2O + UMP => phosphate + Uridine | cytosol | 3.1.3.5 | SEEECHS4_RS31520 or SEEECHS4_RS28945 or SEEECHS4_RS24205 | -
5-Nucleotidase (dCMP) | dCMP + H2O => Deoxycytidine + phosphate | cytosol | 3.1.3.5, 3.1.3.89 | SEEECHS4_RS24205 or SEEECHS4_RS28945 or SEEECHS4_RS31520 | -
Deoxycytidine Deaminase | Deoxycytidine + H2O + H+ => Deoxyuridine + Ammonium | cytosol | 3.5.4.5 | (SEEECHS4_RS45405 or WP_000553526.1) or SEEECHS4_RS28710 | -
5-Nucleotidase (CMP) | CMP + H2O => Cytidine + phosphate | cytosol | 3.1.3.5, 3.1.3.91 | SEEECHS4_RS31520 or SEEECHS4_RS24205 or SEEECHS4_RS28945 | -
Cytidine Deaminase | Cytidine + H2O + H+ => Ammonium + Uridine | cytosol | 3.5.4.5 | (SEEECHS4_RS45405 or WP_000553526.1) or SEEECHS4_RS28710 | -
5-Nucleotidase (dTMP) | dTMP + H2O => phosphate + Thymidine | cytosol | 3.1.3.35, 3.1.3.5, 3.1.3.89 | SEEECHS4_RS31520 or SEEECHS4_RS24205 or SEEECHS4_RS28945 | -